One subsystem of Generated by homology with MetaCyc database (JunGeng/Microbiota-D3), a genome-scale metabolic model of Roseburia hominis: 4 reactions and 4 genes.

- 5-phospho-beta-D-ribosylamine + ATP + glycine → N1-(5-phospho-beta-D-ribosyl)glycinamide + ADP + H+ + phosphate in the system. phosphoribosylaminemdashglycine ligase;phosphoribosylglycinamidine synthetase;phosphoribosylglycinamide ligase (EC 6.3.4.13), encoded by WP_014079011.1 or WP_014079012.1.
- N1-(5-phospho-beta-D-ribosyl)glycinamide + FORMYL-THF-GLU-N ⇌ N2-formyl-N1-(5-phospho-beta-D-ribosyl)glycinamide + H+ + H4PteGlun in the system. phosphoribosylglycinamide formyltransferase (EC 2.1.2.2), encoded by WP_014079011.1.
- 2-(formamido)-N1-(5-phospho-beta-D-ribosyl)acetamidine + ATP → 5-amino-1-(5-phospho-beta-D-ribosyl)imidazole + ADP + H+ + phosphate in the system. phosphoribosylformylglycinamidine cyclo-ligase;phosphoribosylformylglycinamide cyclo-ligase;phosphoribosylaminoimidazole synthetase (EC 6.3.3.1), encoded by WP_014079010.1 or WP_014079011.1.
- 5-phospho-beta-D-ribosylamine + L-glutamate + diphosphate ⇌ L-glutamine + 5-phospho-alpha-D-ribose 1-diphosphate + H2O in the system. amidophosphoribosyltransferase;phosphoribosylpyrophosphate amidotransferase (EC 2.4.2.14), encoded by WP_014079203.1.

Subsystem: 5-aminoimidazole ribonucleotide biosynthesis I